Gut microbiome atlas model msp_0321: One carbon pool by folate
Organism: [Clostridium] sp. CAG:411 (metagenomic species pangenome msp_0321)
15 reactions.
The model file names no subsystems; reactions are grouped by the subsystem or pathway that their identifiers have in BiGG, VMH, KEGG or MetaCyc, so a group may be only a fragment of its pathway.

1. 5,6,7,8-Tetrahydrofolate:NAD+ oxidoreductase (rxn00684), EC 1.5.1.3
   NADH + H+ + Dihydrofolate → NAD + Tetrahydrofolate  (cytosol)

2. Formate:tetrahydrofolate ligase (ADP-forming) (rxn00690), EC 3.5.4.9, 6.3.4.3
   ATP + Formate + Tetrahydrofolate → ADP + Phosphate + 10-Formyltetrahydrofolate  (cytosol)

3. 5,10-Methenyltetrahydrofolate 5-hydrolase(decyclizing) (rxn01211), EC 3.5.4.9, 6.3.4.3
   H2O + 5-10-Methenyltetrahydrofolate ⇌ H+ + 10-Formyltetrahydrofolate  (cytosol)

4. 10-Formyltetrahydrofolate:L-methionyl-tRNA N-formyltransferase (rxn06538), EC 2.1.2.9
   10-Formyltetrahydrofolate + L-Methionyl-tRNA → H+ + Tetrahydrofolate + N-Formylmethionyl-tRNA  (cytosol)

5. dihydrofolate reductase (rxn12649), EC 1.5.1.3
   2 NADP + Tetrahydrofolate → 2 NADPH + 2 H+ + Folate  (cytosol)

6. 5,6,7,8-Tetrahydrofolate:NAD+ oxidoreductase (rxn14120), EC 1.5.1.3
   2 NAD + Tetrahydrofolate ⇌ 2 NADH + 2 H+ + Folate  (cytosol)

7. 5,6,7,8-Tetrahydrofolate:NADP+ oxidoreductase (rxn00686), EC 1.5.1.3
   NADPH + H+ + Dihydrofolate → NADP + Tetrahydrofolate  (cytosol)

8. 5,10-methylenetetrahydrofolate:NADP+ oxidoreductase (rxn00907), EC 1.5.1.5
   NADP + 5-10-Methylenetetrahydrofolate ⇌ NADPH + 5-10-Methenyltetrahydrofolate  (cytosol)

9. S-Aminomethyldihydrolipoylprotein:(6S)-tetrahydrofolate (rxn01652), EC 2.1.2.10
   H2O + 5-10-Methenyltetrahydrofolate ⇌ H+ + 5-Formyltetrahydrofolate  (cytosol)

10. 5-Formyltetrahydrofolate cyclo-ligase (ADP-forming) (rxn01653), EC 6.3.3.2
   ATP + 5-Formyltetrahydrofolate → ADP + Phosphate + 5-10-Methenyltetrahydrofolate  (cytosol)

11. rxn03005, EC 2.1.2.2
   H2O + 5-10-Methenyltetrahydrofolate + GAR → 2 H+ + Tetrahydrofolate + N-Formyl-GAR  (cytosol)

12. 5-methyltetrahydrofolate:NADP+ oxidoreductase (rxn00910), EC 1.5.1.20, 1.7.99.5
   NADPH + H+ + 5-10-Methylenetetrahydrofolate → NADP + 5-Methyltetrahydrofolate  (cytosol)

13. Dihydrofolate:NAD+ oxidoreductase (rxn01601), EC 1.5.1.3
   NAD + Dihydrofolate → NADH + H+ + Folate  (cytosol)

14. Dihydrofolate:NADP+ oxidoreductase (rxn01602), EC 1.5.1.3
   NADP + Dihydrofolate → NADPH + H+ + Folate  (cytosol)

15. 5-methyltetrahydrofolate:NAD+ oxidoreductase (rxn04954), EC 1.5.1.20
   NADH + H+ + 5-10-Methylenetetrahydrofolate → NAD + 5-Methyltetrahydrofolate  (cytosol)